One subsystem of Lactobacillus brevis strain CRL 2013 (Tjmoutinho/Lactobacillus), a genome-scale metabolic model of Levilactobacillus brevis: 9 reactions and 9 genes.
The model file names no subsystems; reactions are grouped by the subsystem or pathway that their identifiers have in BiGG, VMH, KEGG or MetaCyc, so a group may be only a fragment of its pathway.

1. Serine-phosphoethanolamine ethanolaminephosphohydrolase, EC 3.1.4.13
   H2O + Serine phosphoethanolamine <-> L-Serine + H+ + Phosphoethanolamine  (cytosol)
   Genes: 1580__SBML_DOTtSBML_DOT__peg_._404

2. CTP:ethanolamine-phosphate cytidylyltransferase, EC 2.7.7.14
   CTP + Phosphoethanolamine <-> PPi + CDPethanolamine  (cytosol)
   Genes: 1580__SBML_DOTtSBML_DOT__peg_._1378

3. sn-Glycero-3-phosphocholine glycerophosphohydrolase, EC 3.1.4.2, 3.1.4.46
   H2O + Glycerophosphocholine -> H+ + Glycerol-3-phosphate + Choline  (cytosol)
   Genes: 1580__SBML_DOTtSBML_DOT__peg_._1023 or 1580__SBML_DOTtSBML_DOT__peg_._1414 or 1580__SBML_DOTtSBML_DOT__peg_._2172

4. sn-Glycerol-3-phosphate:NADP+ 2-oxidoreductase, EC 1.1.1.94
   NADP + Glycerol-3-phosphate <-> NADPH + H+ + Glycerone-phosphate  (cytosol)
   Genes: 1580__SBML_DOTtSBML_DOT__peg_._2293 or 1580__SBML_DOTtSBML_DOT__peg_._2293

5. sn-Glycerol-3-phosphate:NAD+ 2-oxidoreductase, EC 1.1.1.8, 1.1.1.94
   NAD + Glycerol-3-phosphate <-> NADH + H+ + Glycerone-phosphate  (cytosol)
   Genes: 1580__SBML_DOTtSBML_DOT__peg_._2293 or 1580__SBML_DOTtSBML_DOT__peg_._2293

6. sn-Glycero-3-phosphoethanolamine glycerophosphohydrolase, EC 3.1.4.2, 3.1.4.46
   H2O + Glycerophosphoethanolamine <-> H+ + Glycerol-3-phosphate + Aminoethanol  (cytosol)
   Genes: 1580__SBML_DOTtSBML_DOT__peg_._1023 or 1580__SBML_DOTtSBML_DOT__peg_._1414 or 1580__SBML_DOTtSBML_DOT__peg_._2172

7. CTP:sn-glycerol-3-phosphate cytidylyltransferase, EC 2.7.7.39
   CTP + Glycerol-3-phosphate <-> PPi + CDPglycerol  (cytosol)
   Genes: 1580__SBML_DOTtSBML_DOT__peg_._961

8. ethanolamine ammonia-lyase (acetaldehyde-forming), EC 4.3.1.7
   Aminoethanol <-> NH3 + Acetaldehyde  (cytosol)
   Genes: 1580__SBML_DOTtSBML_DOT__peg_._1137

9. ATP:choline phosphotransferase, EC 2.7.1.32
   ATP + Choline <-> ADP + H+ + Phosphocholine  (cytosol)
   Genes: 1580__SBML_DOTtSBML_DOT__peg_._1551

Genes: 1580__SBML_DOTtSBML_DOT__peg_._1137, 1580__SBML_DOTtSBML_DOT__peg_._2293, 1580__SBML_DOTtSBML_DOT__peg_._404, 1580__SBML_DOTtSBML_DOT__peg_._1023, 1580__SBML_DOTtSBML_DOT__peg_._1414, 1580__SBML_DOTtSBML_DOT__peg_._2172, 1580__SBML_DOTtSBML_DOT__peg_._1378, 1580__SBML_DOTtSBML_DOT__peg_._1551, 1580__SBML_DOTtSBML_DOT__peg_._961

Subsystem: Glycerophospholipid metabolism